Transport in an organism or community that the file does not name (part 84 of 101)
Subsystem of modelKMX_HSA (edkerk/pcSecYeastSpecies), a genome-scale metabolic model of an organism or community that the file does not name. It holds 21474 reactions and 269 genes.
The model file names no subsystems; reactions are grouped by the subsystem or pathway that their identifiers have in BiGG, VMH, KEGG or MetaCyc, so a group may be only a fragment of its pathway.

- H+ [extracellular] + L-tryptophan [extracellular] → H+ [cytoplasm] + L-tryptophan [cytoplasm]. symport: H+, L-tryptophan [e]=>[c], encoded by KLMA_70214.
- L-tryptophan [cytoplasm] + H+ [extracellular] → H+ [cytoplasm] + L-tryptophan [extracellular]. antiport: H+ vs L-tryptophan [e]<=>[c], encoded by KLMA_40096.
- H+ [extracellular] + L-tryptophan [extracellular] → H+ [cytoplasm] + L-tryptophan [cytoplasm]. symport: H+, L-tryptophan [e]=>[c], encoded by KLMA_30073.
- L-tryptophan [cytoplasm] + H+ [extracellular] → H+ [cytoplasm] + L-tryptophan [extracellular]. antiport: H+ vs L-tryptophan [e]<=>[c], encoded by KLMA_20544.
- H+ [extracellular] + L-tryptophan [extracellular] → H+ [cytoplasm] + L-tryptophan [cytoplasm]. symport: H+, L-tryptophan [e]=>[c], encoded by KLMA_80416.
- L-tryptophan [cytoplasm] + H+ [extracellular] → H+ [cytoplasm] + L-tryptophan [extracellular]. antiport: H+ vs L-tryptophan [e]<=>[c], encoded by KLMA_20151.
- H+ [extracellular] + L-tryptophan [extracellular] → H+ [cytoplasm] + L-tryptophan [cytoplasm]. symport: H+, L-tryptophan [e]=>[c], encoded by KLMA_30017.
- L-tryptophan [cytoplasm] + H+ [extracellular] → H+ [cytoplasm] + L-tryptophan [extracellular]. antiport: H+ vs L-tryptophan [e]<=>[c], encoded by KLMA_40084.
- H+ [extracellular] + L-tryptophan [extracellular] → H+ [cytoplasm] + L-tryptophan [cytoplasm]. symport: H+, L-tryptophan [e]=>[c], encoded by KLMA_60221.
- L-tryptophan [cytoplasm] + H+ [extracellular] → H+ [cytoplasm] + L-tryptophan [extracellular]. antiport: H+ vs L-tryptophan [e]<=>[c], encoded by KLMA_50139.
- H+ [extracellular] + L-tryptophan [extracellular] → H+ [cytoplasm] + L-tryptophan [cytoplasm]. symport: H+, L-tryptophan [e]=>[c], encoded by KLMA_50232.
- L-tryptophan [cytoplasm] + H+ [extracellular] → H+ [cytoplasm] + L-tryptophan [extracellular]. antiport: H+ vs L-tryptophan [e]<=>[c], encoded by KLMA_40123.
- H+ [extracellular] + L-tryptophan [extracellular] → H+ [cytoplasm] + L-tryptophan [cytoplasm]. symport: H+, L-tryptophan [e]=>[c], encoded by KLMA_30352.
- L-tryptophan [cytoplasm] + H+ [extracellular] → H+ [cytoplasm] + L-tryptophan [extracellular]. antiport: H+ vs L-tryptophan [e]<=>[c], encoded by KLMA_60074.
- H+ [extracellular] + L-tryptophan [extracellular] → H+ [cytoplasm] + L-tryptophan [cytoplasm]. symport: H+, L-tryptophan [e]=>[c], encoded by KLMA_50507.
- L-tryptophan [cytoplasm] + H+ [extracellular] → H+ [cytoplasm] + L-tryptophan [extracellular]. antiport: H+ vs L-tryptophan [e]<=>[c], encoded by KLMA_10789.
- H+ [extracellular] + L-tryptophan [extracellular] → H+ [cytoplasm] + L-tryptophan [cytoplasm]. symport: H+, L-tryptophan [e]=>[c], encoded by KLMA_10532.
- L-tryptophan [cytoplasm] + H+ [extracellular] → H+ [cytoplasm] + L-tryptophan [extracellular]. antiport: H+ vs L-tryptophan [e]<=>[c], encoded by KLMA_10394.
- H+ [extracellular] + L-tryptophan [extracellular] → H+ [cytoplasm] + L-tryptophan [cytoplasm]. symport: H+, L-tryptophan [e]=>[c], encoded by KLMA_10386.
- L-tryptophan [cytoplasm] + H+ [extracellular] → H+ [cytoplasm] + L-tryptophan [extracellular]. antiport: H+ vs L-tryptophan [e]<=>[c], encoded by KLMA_10071.
- H+ [extracellular] + L-tryptophan [extracellular] → H+ [cytoplasm] + L-tryptophan [cytoplasm]. symport: H+, L-tryptophan [e]=>[c], encoded by KLMA_70384.
- L-tryptophan [cytoplasm] + H+ [extracellular] → H+ [cytoplasm] + L-tryptophan [extracellular]. antiport: H+ vs L-tryptophan [e]<=>[c], encoded by KLMA_80054.
- H+ [extracellular] + L-tryptophan [extracellular] → H+ [cytoplasm] + L-tryptophan [cytoplasm]. symport: H+, L-tryptophan [e]=>[c], encoded by KLMA_20681.
- L-tryptophan [cytoplasm] + H+ [extracellular] → H+ [cytoplasm] + L-tryptophan [extracellular]. antiport: H+ vs L-tryptophan [e]<=>[c], encoded by KLMA_80071.
- H+ [extracellular] + L-tryptophan [extracellular] → H+ [cytoplasm] + L-tryptophan [cytoplasm]. symport: H+, L-tryptophan [e]=>[c], encoded by KLMA_80006.
- L-tryptophan [cytoplasm] + H+ [extracellular] → H+ [cytoplasm] + L-tryptophan [extracellular]. antiport: H+ vs L-tryptophan [e]<=>[c], encoded by KLMA_10009.
- H+ [extracellular] + L-tryptophan [extracellular] → H+ [cytoplasm] + L-tryptophan [cytoplasm]. symport: H+, L-tryptophan [e]=>[c], encoded by KLMA_80007.
- H+ [extracellular] + L-tryptophan [extracellular] → H+ [cytoplasm] + L-tryptophan [cytoplasm]. symport: H+, L-tryptophan [e]=>[c], encoded by KLMA_60557.
- H+ [extracellular] + L-tryptophan [extracellular] → H+ [cytoplasm] + L-tryptophan [cytoplasm]. symport: H+, L-tryptophan [e]=>[c], encoded by KLMA_10102.
- H+ [extracellular] + L-tryptophan [extracellular] → H+ [cytoplasm] + L-tryptophan [cytoplasm]. symport: H+, L-tryptophan [e]=>[c], encoded by KLMA_70424.
- H+ [extracellular] + L-tryptophan [extracellular] → H+ [cytoplasm] + L-tryptophan [cytoplasm]. symport: H+, L-tryptophan [e]=>[c], encoded by KLMA_80233.
- H+ [extracellular] + L-tryptophan [extracellular] → H+ [cytoplasm] + L-tryptophan [cytoplasm]. symport: H+, L-tryptophan [e]=>[c], encoded by KLMA_70152.
- H+ [extracellular] + L-tryptophan [extracellular] → H+ [cytoplasm] + L-tryptophan [cytoplasm]. symport: H+, L-tryptophan [e]=>[c], encoded by KLMA_80122.
- H+ [extracellular] + L-tryptophan [extracellular] → H+ [cytoplasm] + L-tryptophan [cytoplasm]. symport: H+, L-tryptophan [e]=>[c], encoded by KLMA_40123.
- H+ [cytoplasm] + L-tryptophan [extracellular] → L-tryptophan [cytoplasm] + H+ [extracellular]. antiport: H+ vs L-tryptophan [e]<=>[c], encoded by KLMA_30001.
- H+ [cytoplasm] + L-tryptophan [extracellular] → L-tryptophan [cytoplasm] + H+ [extracellular]. antiport: H+ vs L-tryptophan [e]<=>[c], encoded by KLMA_50001.
- H+ [cytoplasm] + L-tryptophan [extracellular] → L-tryptophan [cytoplasm] + H+ [extracellular]. antiport: H+ vs L-tryptophan [e]<=>[c], encoded by KLMA_60558.
- H+ [cytoplasm] + L-tryptophan [extracellular] → L-tryptophan [cytoplasm] + H+ [extracellular]. antiport: H+ vs L-tryptophan [e]<=>[c], encoded by KLMA_70001.
- H+ [cytoplasm] + L-tryptophan [extracellular] → L-tryptophan [cytoplasm] + H+ [extracellular]. antiport: H+ vs L-tryptophan [e]<=>[c], encoded by KLMA_20366.
- H+ [cytoplasm] + L-tryptophan [extracellular] → L-tryptophan [cytoplasm] + H+ [extracellular]. antiport: H+ vs L-tryptophan [e]<=>[c], encoded by KLMA_30073.
- H+ [cytoplasm] + L-tryptophan [extracellular] → L-tryptophan [cytoplasm] + H+ [extracellular]. antiport: H+ vs L-tryptophan [e]<=>[c], encoded by KLMA_80416.
- H+ [cytoplasm] + L-tryptophan [extracellular] → L-tryptophan [cytoplasm] + H+ [extracellular]. antiport: H+ vs L-tryptophan [e]<=>[c], encoded by KLMA_50233.
- H+ [cytoplasm] + L-tryptophan [extracellular] → L-tryptophan [cytoplasm] + H+ [extracellular]. antiport: H+ vs L-tryptophan [e]<=>[c], encoded by KLMA_50232.
- H+ [cytoplasm] + L-tryptophan [extracellular] → L-tryptophan [cytoplasm] + H+ [extracellular]. antiport: H+ vs L-tryptophan [e]<=>[c], encoded by KLMA_10532.
- H+ [cytoplasm] + L-tryptophan [extracellular] → L-tryptophan [cytoplasm] + H+ [extracellular]. antiport: H+ vs L-tryptophan [e]<=>[c], encoded by KLMA_80174.
- H+ [cytoplasm] + L-tryptophan [extracellular] → L-tryptophan [cytoplasm] + H+ [extracellular]. antiport: H+ vs L-tryptophan [e]<=>[c], encoded by KLMA_40096.
- H+ [cytoplasm] + L-tryptophan [extracellular] → L-tryptophan [cytoplasm] + H+ [extracellular]. antiport: H+ vs L-tryptophan [e]<=>[c], encoded by KLMA_20544.
- H+ [cytoplasm] + L-tryptophan [extracellular] → L-tryptophan [cytoplasm] + H+ [extracellular]. antiport: H+ vs L-tryptophan [e]<=>[c], encoded by KLMA_20151.
- H+ [cytoplasm] + L-tryptophan [extracellular] → L-tryptophan [cytoplasm] + H+ [extracellular]. antiport: H+ vs L-tryptophan [e]<=>[c], encoded by KLMA_40084.
- H+ [cytoplasm] + L-tryptophan [extracellular] → L-tryptophan [cytoplasm] + H+ [extracellular]. antiport: H+ vs L-tryptophan [e]<=>[c], encoded by KLMA_50139.
- H+ [cytoplasm] + L-tryptophan [extracellular] → L-tryptophan [cytoplasm] + H+ [extracellular]. antiport: H+ vs L-tryptophan [e]<=>[c], encoded by KLMA_40123.
- H+ [cytoplasm] + L-tryptophan [extracellular] → L-tryptophan [cytoplasm] + H+ [extracellular]. antiport: H+ vs L-tryptophan [e]<=>[c], encoded by KLMA_60074.
- H+ [cytoplasm] + L-tryptophan [extracellular] → L-tryptophan [cytoplasm] + H+ [extracellular]. antiport: H+ vs L-tryptophan [e]<=>[c], encoded by KLMA_10789.
- H+ [cytoplasm] + L-tryptophan [extracellular] → L-tryptophan [cytoplasm] + H+ [extracellular]. antiport: H+ vs L-tryptophan [e]<=>[c], encoded by KLMA_10394.
- H+ [cytoplasm] + L-tryptophan [extracellular] → L-tryptophan [cytoplasm] + H+ [extracellular]. antiport: H+ vs L-tryptophan [e]<=>[c], encoded by KLMA_10071.
- H+ [cytoplasm] + L-tryptophan [extracellular] → L-tryptophan [cytoplasm] + H+ [extracellular]. antiport: H+ vs L-tryptophan [e]<=>[c], encoded by KLMA_80054.
- H+ [cytoplasm] + L-tryptophan [extracellular] → L-tryptophan [cytoplasm] + H+ [extracellular]. antiport: H+ vs L-tryptophan [e]<=>[c], encoded by KLMA_80071.
- H+ [cytoplasm] + L-tryptophan [extracellular] → L-tryptophan [cytoplasm] + H+ [extracellular]. antiport: H+ vs L-tryptophan [e]<=>[c], encoded by KLMA_10009.
- ATP [cytoplasm] + H2O [cytoplasm] + L-tyrosine [cytoplasm] → H+ [cytoplasm] + ADP [cytoplasm] + phosphate [cytoplasm] + L-tyrosine [extracellular]. active diffusion: L-tyrosine [c]=>[e], encoded by KLMA_20471.
- ATP [cytoplasm] + H2O [cytoplasm] + L-tyrosine [extracellular] → H+ [cytoplasm] + ADP [cytoplasm] + phosphate [cytoplasm] + L-tyrosine [cytoplasm]. active diffusion: L-tyrosine [e]=>[c], encoded by KLMA_10655.
- ATP [cytoplasm] + H2O [cytoplasm] + L-tyrosine [cytoplasm] → H+ [cytoplasm] + ADP [cytoplasm] + phosphate [cytoplasm] + L-tyrosine [extracellular]. active diffusion: L-tyrosine [c]=>[e], encoded by KLMA_10655.
- ATP [cytoplasm] + H2O [cytoplasm] + L-tyrosine [extracellular] → H+ [cytoplasm] + ADP [cytoplasm] + phosphate [cytoplasm] + L-tyrosine [cytoplasm]. active diffusion: L-tyrosine [e]=>[c], encoded by KLMA_40244.
- ATP [cytoplasm] + H2O [cytoplasm] + L-tyrosine [cytoplasm] → H+ [cytoplasm] + ADP [cytoplasm] + phosphate [cytoplasm] + L-tyrosine [extracellular]. active diffusion: L-tyrosine [c]=>[e], encoded by KLMA_40244.
- ATP [cytoplasm] + H2O [cytoplasm] + L-tyrosine [extracellular] → H+ [cytoplasm] + ADP [cytoplasm] + phosphate [cytoplasm] + L-tyrosine [cytoplasm]. active diffusion: L-tyrosine [e]=>[c], encoded by KLMA_40245.
- ATP [cytoplasm] + H2O [cytoplasm] + L-tyrosine [cytoplasm] → H+ [cytoplasm] + ADP [cytoplasm] + phosphate [cytoplasm] + L-tyrosine [extracellular]. active diffusion: L-tyrosine [c]=>[e], encoded by KLMA_40245.
- ATP [cytoplasm] + H2O [cytoplasm] + L-tyrosine [extracellular] → H+ [cytoplasm] + ADP [cytoplasm] + phosphate [cytoplasm] + L-tyrosine [cytoplasm]. active diffusion: L-tyrosine [e]=>[c], encoded by KLMA_10653.
- ATP [cytoplasm] + H2O [cytoplasm] + L-tyrosine [cytoplasm] → H+ [cytoplasm] + ADP [cytoplasm] + phosphate [cytoplasm] + L-tyrosine [extracellular]. active diffusion: L-tyrosine [c]=>[e], encoded by KLMA_10653.
- H+ [extracellular] + L-tyrosine [extracellular] → H+ [cytoplasm] + L-tyrosine [cytoplasm]. symport: H+, L-tyrosine [e]=>[c], encoded by KLMA_50040.
- H+ [extracellular] + L-tyrosine [cytoplasm] → H+ [cytoplasm] + L-tyrosine [extracellular]. antiport: H+ vs L-tyrosine [e]<=>[c], encoded by KLMA_30001.
- H+ [extracellular] + L-tyrosine [extracellular] → H+ [cytoplasm] + L-tyrosine [cytoplasm]. symport: H+, L-tyrosine [e]=>[c], encoded by KLMA_10005.
- H+ [extracellular] + L-tyrosine [cytoplasm] → H+ [cytoplasm] + L-tyrosine [extracellular]. antiport: H+ vs L-tyrosine [e]<=>[c], encoded by KLMA_50001.
- H+ [extracellular] + L-tyrosine [extracellular] → H+ [cytoplasm] + L-tyrosine [cytoplasm]. symport: H+, L-tyrosine [e]=>[c], encoded by KLMA_20833.
- H+ [extracellular] + L-tyrosine [cytoplasm] → H+ [cytoplasm] + L-tyrosine [extracellular]. antiport: H+ vs L-tyrosine [e]<=>[c], encoded by KLMA_60558.
- H+ [extracellular] + L-tyrosine [extracellular] → H+ [cytoplasm] + L-tyrosine [cytoplasm]. symport: H+, L-tyrosine [e]=>[c], encoded by KLMA_50637.
- H+ [extracellular] + L-tyrosine [cytoplasm] → H+ [cytoplasm] + L-tyrosine [extracellular]. antiport: H+ vs L-tyrosine [e]<=>[c], encoded by KLMA_70001.
- H+ [extracellular] + L-tyrosine [extracellular] → H+ [cytoplasm] + L-tyrosine [cytoplasm]. symport: H+, L-tyrosine [e]=>[c], encoded by KLMA_10106.
- H+ [extracellular] + L-tyrosine [cytoplasm] → H+ [cytoplasm] + L-tyrosine [extracellular]. antiport: H+ vs L-tyrosine [e]<=>[c], encoded by KLMA_20366.
- H+ [extracellular] + L-tyrosine [extracellular] → H+ [cytoplasm] + L-tyrosine [cytoplasm]. symport: H+, L-tyrosine [e]=>[c], encoded by KLMA_60074.
- H+ [extracellular] + L-tyrosine [cytoplasm] → H+ [cytoplasm] + L-tyrosine [extracellular]. antiport: H+ vs L-tyrosine [e]<=>[c], encoded by KLMA_30073.
- H+ [extracellular] + L-tyrosine [extracellular] → H+ [cytoplasm] + L-tyrosine [cytoplasm]. symport: H+, L-tyrosine [e]=>[c], encoded by KLMA_10394.
- H+ [extracellular] + L-tyrosine [cytoplasm] → H+ [cytoplasm] + L-tyrosine [extracellular]. antiport: H+ vs L-tyrosine [e]<=>[c], encoded by KLMA_80416.
- H+ [extracellular] + L-tyrosine [extracellular] → H+ [cytoplasm] + L-tyrosine [cytoplasm]. symport: H+, L-tyrosine [e]=>[c], encoded by KLMA_10071.
- H+ [extracellular] + L-tyrosine [cytoplasm] → H+ [cytoplasm] + L-tyrosine [extracellular]. antiport: H+ vs L-tyrosine [e]<=>[c], encoded by KLMA_50233.
- H+ [extracellular] + L-tyrosine [extracellular] → H+ [cytoplasm] + L-tyrosine [cytoplasm]. symport: H+, L-tyrosine [e]=>[c], encoded by KLMA_80054.
- H+ [extracellular] + L-tyrosine [cytoplasm] → H+ [cytoplasm] + L-tyrosine [extracellular]. antiport: H+ vs L-tyrosine [e]<=>[c], encoded by KLMA_50232.
- H+ [extracellular] + L-tyrosine [extracellular] → H+ [cytoplasm] + L-tyrosine [cytoplasm]. symport: H+, L-tyrosine [e]=>[c], encoded by KLMA_30509.
- H+ [extracellular] + L-tyrosine [cytoplasm] → H+ [cytoplasm] + L-tyrosine [extracellular]. antiport: H+ vs L-tyrosine [e]<=>[c], encoded by KLMA_10532.
- H+ [extracellular] + L-tyrosine [extracellular] → H+ [cytoplasm] + L-tyrosine [cytoplasm]. symport: H+, L-tyrosine [e]=>[c], encoded by KLMA_10107.
- H+ [extracellular] + L-tyrosine [cytoplasm] → H+ [cytoplasm] + L-tyrosine [extracellular]. antiport: H+ vs L-tyrosine [e]<=>[c], encoded by KLMA_80174.
- H+ [extracellular] + L-tyrosine [extracellular] → H+ [cytoplasm] + L-tyrosine [cytoplasm]. symport: H+, L-tyrosine [e]=>[c], encoded by KLMA_70214.
- H+ [extracellular] + L-tyrosine [cytoplasm] → H+ [cytoplasm] + L-tyrosine [extracellular]. antiport: H+ vs L-tyrosine [e]<=>[c], encoded by KLMA_40096.
- H+ [extracellular] + L-tyrosine [extracellular] → H+ [cytoplasm] + L-tyrosine [cytoplasm]. symport: H+, L-tyrosine [e]=>[c], encoded by KLMA_30073.
- H+ [extracellular] + L-tyrosine [cytoplasm] → H+ [cytoplasm] + L-tyrosine [extracellular]. antiport: H+ vs L-tyrosine [e]<=>[c], encoded by KLMA_20544.
- H+ [extracellular] + L-tyrosine [extracellular] → H+ [cytoplasm] + L-tyrosine [cytoplasm]. symport: H+, L-tyrosine [e]=>[c], encoded by KLMA_80416.
- H+ [extracellular] + L-tyrosine [cytoplasm] → H+ [cytoplasm] + L-tyrosine [extracellular]. antiport: H+ vs L-tyrosine [e]<=>[c], encoded by KLMA_20151.
- H+ [extracellular] + L-tyrosine [extracellular] → H+ [cytoplasm] + L-tyrosine [cytoplasm]. symport: H+, L-tyrosine [e]=>[c], encoded by KLMA_30017.
- H+ [extracellular] + L-tyrosine [cytoplasm] → H+ [cytoplasm] + L-tyrosine [extracellular]. antiport: H+ vs L-tyrosine [e]<=>[c], encoded by KLMA_40084.
- H+ [extracellular] + L-tyrosine [extracellular] → H+ [cytoplasm] + L-tyrosine [cytoplasm]. symport: H+, L-tyrosine [e]=>[c], encoded by KLMA_60221.
- H+ [extracellular] + L-tyrosine [cytoplasm] → H+ [cytoplasm] + L-tyrosine [extracellular]. antiport: H+ vs L-tyrosine [e]<=>[c], encoded by KLMA_50139.
- H+ [extracellular] + L-tyrosine [extracellular] → H+ [cytoplasm] + L-tyrosine [cytoplasm]. symport: H+, L-tyrosine [e]=>[c], encoded by KLMA_50232.
- H+ [extracellular] + L-tyrosine [cytoplasm] → H+ [cytoplasm] + L-tyrosine [extracellular]. antiport: H+ vs L-tyrosine [e]<=>[c], encoded by KLMA_40123.
- H+ [extracellular] + L-tyrosine [extracellular] → H+ [cytoplasm] + L-tyrosine [cytoplasm]. symport: H+, L-tyrosine [e]=>[c], encoded by KLMA_30352.
- H+ [extracellular] + L-tyrosine [cytoplasm] → H+ [cytoplasm] + L-tyrosine [extracellular]. antiport: H+ vs L-tyrosine [e]<=>[c], encoded by KLMA_60074.
- H+ [extracellular] + L-tyrosine [extracellular] → H+ [cytoplasm] + L-tyrosine [cytoplasm]. symport: H+, L-tyrosine [e]=>[c], encoded by KLMA_50507.
- H+ [extracellular] + L-tyrosine [cytoplasm] → H+ [cytoplasm] + L-tyrosine [extracellular]. antiport: H+ vs L-tyrosine [e]<=>[c], encoded by KLMA_10789.
- H+ [extracellular] + L-tyrosine [extracellular] → H+ [cytoplasm] + L-tyrosine [cytoplasm]. symport: H+, L-tyrosine [e]=>[c], encoded by KLMA_10532.
- H+ [extracellular] + L-tyrosine [cytoplasm] → H+ [cytoplasm] + L-tyrosine [extracellular]. antiport: H+ vs L-tyrosine [e]<=>[c], encoded by KLMA_10394.
- H+ [extracellular] + L-tyrosine [extracellular] → H+ [cytoplasm] + L-tyrosine [cytoplasm]. symport: H+, L-tyrosine [e]=>[c], encoded by KLMA_10386.
- H+ [extracellular] + L-tyrosine [cytoplasm] → H+ [cytoplasm] + L-tyrosine [extracellular]. antiport: H+ vs L-tyrosine [e]<=>[c], encoded by KLMA_10071.
- H+ [extracellular] + L-tyrosine [extracellular] → H+ [cytoplasm] + L-tyrosine [cytoplasm]. symport: H+, L-tyrosine [e]=>[c], encoded by KLMA_70384.
- H+ [extracellular] + L-tyrosine [cytoplasm] → H+ [cytoplasm] + L-tyrosine [extracellular]. antiport: H+ vs L-tyrosine [e]<=>[c], encoded by KLMA_80054.
- H+ [extracellular] + L-tyrosine [extracellular] → H+ [cytoplasm] + L-tyrosine [cytoplasm]. symport: H+, L-tyrosine [e]=>[c], encoded by KLMA_20681.
- H+ [extracellular] + L-tyrosine [cytoplasm] → H+ [cytoplasm] + L-tyrosine [extracellular]. antiport: H+ vs L-tyrosine [e]<=>[c], encoded by KLMA_80071.
- H+ [extracellular] + L-tyrosine [extracellular] → H+ [cytoplasm] + L-tyrosine [cytoplasm]. symport: H+, L-tyrosine [e]=>[c], encoded by KLMA_80006.
- H+ [extracellular] + L-tyrosine [cytoplasm] → H+ [cytoplasm] + L-tyrosine [extracellular]. antiport: H+ vs L-tyrosine [e]<=>[c], encoded by KLMA_10009.
- H+ [extracellular] + L-tyrosine [extracellular] → H+ [cytoplasm] + L-tyrosine [cytoplasm]. symport: H+, L-tyrosine [e]=>[c], encoded by KLMA_80007.
- L-tyrosine [cytoplasm] → L-tyrosine [extracellular]. diffusion: L-tyrosine [e]<=>[c], encoded by KLMA_30276.
- H+ [extracellular] + L-tyrosine [extracellular] → H+ [cytoplasm] + L-tyrosine [cytoplasm]. symport: H+, L-tyrosine [e]=>[c], encoded by KLMA_60557.
- L-tyrosine [cytoplasm] → L-tyrosine [extracellular]. diffusion: L-tyrosine [e]<=>[c], encoded by KLMA_20151.
- H+ [extracellular] + L-tyrosine [extracellular] → H+ [cytoplasm] + L-tyrosine [cytoplasm]. symport: H+, L-tyrosine [e]=>[c], encoded by KLMA_10102.
- L-tyrosine [cytoplasm] → L-tyrosine [extracellular]. diffusion: L-tyrosine [e]<=>[c], encoded by KLMA_40084.
- H+ [extracellular] + L-tyrosine [extracellular] → H+ [cytoplasm] + L-tyrosine [cytoplasm]. symport: H+, L-tyrosine [e]=>[c], encoded by KLMA_70424.
- L-tyrosine [cytoplasm] → L-tyrosine [extracellular]. diffusion: L-tyrosine [e]<=>[c], encoded by KLMA_50139.
- H+ [extracellular] + L-tyrosine [extracellular] → H+ [cytoplasm] + L-tyrosine [cytoplasm]. symport: H+, L-tyrosine [e]=>[c], encoded by KLMA_80233.
- L-tyrosine [cytoplasm] → L-tyrosine [extracellular]. diffusion: L-tyrosine [e]<=>[c], encoded by KLMA_10519.
- H+ [extracellular] + L-tyrosine [extracellular] → H+ [cytoplasm] + L-tyrosine [cytoplasm]. symport: H+, L-tyrosine [e]=>[c], encoded by KLMA_70152.
- L-tyrosine [cytoplasm] → L-tyrosine [extracellular]. diffusion: L-tyrosine [e]<=>[c], encoded by KLMA_10008.
- H+ [extracellular] + L-tyrosine [extracellular] → H+ [cytoplasm] + L-tyrosine [cytoplasm]. symport: H+, L-tyrosine [e]=>[c], encoded by KLMA_80122.
- L-tyrosine [cytoplasm] → L-tyrosine [extracellular]. diffusion: L-tyrosine [e]<=>[c], encoded by KLMA_10010.
- H+ [extracellular] + L-tyrosine [extracellular] → H+ [cytoplasm] + L-tyrosine [cytoplasm]. symport: H+, L-tyrosine [e]=>[c], encoded by KLMA_40123.
- L-tyrosine [cytoplasm] → L-tyrosine [extracellular]. diffusion: L-tyrosine [e]<=>[c], encoded by KLMA_40087.
- H+ [cytoplasm] + L-tyrosine [extracellular] → H+ [extracellular] + L-tyrosine [cytoplasm]. antiport: H+ vs L-tyrosine [e]<=>[c], encoded by KLMA_30001.
- L-tyrosine [cytoplasm] → L-tyrosine [extracellular]. diffusion: L-tyrosine [e]<=>[c], encoded by KLMA_40627.
- H+ [cytoplasm] + L-tyrosine [extracellular] → H+ [extracellular] + L-tyrosine [cytoplasm]. antiport: H+ vs L-tyrosine [e]<=>[c], encoded by KLMA_50001.
- L-tyrosine [cytoplasm] → L-tyrosine [extracellular]. diffusion: L-tyrosine [e]<=>[c], encoded by KLMA_30001.
- H+ [cytoplasm] + L-tyrosine [extracellular] → H+ [extracellular] + L-tyrosine [cytoplasm]. antiport: H+ vs L-tyrosine [e]<=>[c], encoded by KLMA_60558.
- L-tyrosine [cytoplasm] → L-tyrosine [extracellular]. diffusion: L-tyrosine [e]<=>[c], encoded by KLMA_50001.
- H+ [cytoplasm] + L-tyrosine [extracellular] → H+ [extracellular] + L-tyrosine [cytoplasm]. antiport: H+ vs L-tyrosine [e]<=>[c], encoded by KLMA_70001.
- L-tyrosine [cytoplasm] → L-tyrosine [extracellular]. diffusion: L-tyrosine [e]<=>[c], encoded by KLMA_60558.
- H+ [cytoplasm] + L-tyrosine [extracellular] → H+ [extracellular] + L-tyrosine [cytoplasm]. antiport: H+ vs L-tyrosine [e]<=>[c], encoded by KLMA_20366.
- L-tyrosine [cytoplasm] → L-tyrosine [extracellular]. diffusion: L-tyrosine [e]<=>[c], encoded by KLMA_70001.
- H+ [cytoplasm] + L-tyrosine [extracellular] → H+ [extracellular] + L-tyrosine [cytoplasm]. antiport: H+ vs L-tyrosine [e]<=>[c], encoded by KLMA_30073.
- H+ [cytoplasm] + L-tyrosine [extracellular] → H+ [extracellular] + L-tyrosine [cytoplasm]. antiport: H+ vs L-tyrosine [e]<=>[c], encoded by KLMA_80416.
- H+ [cytoplasm] + L-tyrosine [extracellular] → H+ [extracellular] + L-tyrosine [cytoplasm]. antiport: H+ vs L-tyrosine [e]<=>[c], encoded by KLMA_50233.
- H+ [cytoplasm] + L-tyrosine [extracellular] → H+ [extracellular] + L-tyrosine [cytoplasm]. antiport: H+ vs L-tyrosine [e]<=>[c], encoded by KLMA_50232.
- H+ [cytoplasm] + L-tyrosine [extracellular] → H+ [extracellular] + L-tyrosine [cytoplasm]. antiport: H+ vs L-tyrosine [e]<=>[c], encoded by KLMA_10532.
- H+ [cytoplasm] + L-tyrosine [extracellular] → H+ [extracellular] + L-tyrosine [cytoplasm]. antiport: H+ vs L-tyrosine [e]<=>[c], encoded by KLMA_80174.
- H+ [cytoplasm] + L-tyrosine [extracellular] → H+ [extracellular] + L-tyrosine [cytoplasm]. antiport: H+ vs L-tyrosine [e]<=>[c], encoded by KLMA_40096.
- H+ [cytoplasm] + L-tyrosine [extracellular] → H+ [extracellular] + L-tyrosine [cytoplasm]. antiport: H+ vs L-tyrosine [e]<=>[c], encoded by KLMA_20544.
- H+ [cytoplasm] + L-tyrosine [extracellular] → H+ [extracellular] + L-tyrosine [cytoplasm]. antiport: H+ vs L-tyrosine [e]<=>[c], encoded by KLMA_20151.
- H+ [cytoplasm] + L-tyrosine [extracellular] → H+ [extracellular] + L-tyrosine [cytoplasm]. antiport: H+ vs L-tyrosine [e]<=>[c], encoded by KLMA_40084.
- H+ [cytoplasm] + L-tyrosine [extracellular] → H+ [extracellular] + L-tyrosine [cytoplasm]. antiport: H+ vs L-tyrosine [e]<=>[c], encoded by KLMA_50139.
- H+ [cytoplasm] + L-tyrosine [extracellular] → H+ [extracellular] + L-tyrosine [cytoplasm]. antiport: H+ vs L-tyrosine [e]<=>[c], encoded by KLMA_40123.
- H+ [cytoplasm] + L-tyrosine [extracellular] → H+ [extracellular] + L-tyrosine [cytoplasm]. antiport: H+ vs L-tyrosine [e]<=>[c], encoded by KLMA_60074.
- H+ [cytoplasm] + L-tyrosine [extracellular] → H+ [extracellular] + L-tyrosine [cytoplasm]. antiport: H+ vs L-tyrosine [e]<=>[c], encoded by KLMA_10789.
- H+ [cytoplasm] + L-tyrosine [extracellular] → H+ [extracellular] + L-tyrosine [cytoplasm]. antiport: H+ vs L-tyrosine [e]<=>[c], encoded by KLMA_10394.
- H+ [cytoplasm] + L-tyrosine [extracellular] → H+ [extracellular] + L-tyrosine [cytoplasm]. antiport: H+ vs L-tyrosine [e]<=>[c], encoded by KLMA_10071.
- H+ [cytoplasm] + L-tyrosine [extracellular] → H+ [extracellular] + L-tyrosine [cytoplasm]. antiport: H+ vs L-tyrosine [e]<=>[c], encoded by KLMA_80054.
- H+ [cytoplasm] + L-tyrosine [extracellular] → H+ [extracellular] + L-tyrosine [cytoplasm]. antiport: H+ vs L-tyrosine [e]<=>[c], encoded by KLMA_80071.
- H+ [cytoplasm] + L-tyrosine [extracellular] → H+ [extracellular] + L-tyrosine [cytoplasm]. antiport: H+ vs L-tyrosine [e]<=>[c], encoded by KLMA_10009.
- L-tyrosine [extracellular] → L-tyrosine [cytoplasm]. diffusion: L-tyrosine [e]<=>[c], encoded by KLMA_30276.
- L-tyrosine [extracellular] → L-tyrosine [cytoplasm]. diffusion: L-tyrosine [e]<=>[c], encoded by KLMA_20151.
- L-tyrosine [extracellular] → L-tyrosine [cytoplasm]. diffusion: L-tyrosine [e]<=>[c], encoded by KLMA_40084.
- L-tyrosine [extracellular] → L-tyrosine [cytoplasm]. diffusion: L-tyrosine [e]<=>[c], encoded by KLMA_50139.
- L-tyrosine [extracellular] → L-tyrosine [cytoplasm]. diffusion: L-tyrosine [e]<=>[c], encoded by KLMA_10519.
- L-tyrosine [extracellular] → L-tyrosine [cytoplasm]. diffusion: L-tyrosine [e]<=>[c], encoded by KLMA_10008.
- L-tyrosine [extracellular] → L-tyrosine [cytoplasm]. diffusion: L-tyrosine [e]<=>[c], encoded by KLMA_10010.
- L-tyrosine [extracellular] → L-tyrosine [cytoplasm]. diffusion: L-tyrosine [e]<=>[c], encoded by KLMA_40087.
- L-tyrosine [extracellular] → L-tyrosine [cytoplasm]. diffusion: L-tyrosine [e]<=>[c], encoded by KLMA_40627.
- L-tyrosine [extracellular] → L-tyrosine [cytoplasm]. diffusion: L-tyrosine [e]<=>[c], encoded by KLMA_30001.
- L-tyrosine [extracellular] → L-tyrosine [cytoplasm]. diffusion: L-tyrosine [e]<=>[c], encoded by KLMA_50001.
- L-tyrosine [extracellular] → L-tyrosine [cytoplasm]. diffusion: L-tyrosine [e]<=>[c], encoded by KLMA_60558.
- L-tyrosine [extracellular] → L-tyrosine [cytoplasm]. diffusion: L-tyrosine [e]<=>[c], encoded by KLMA_70001.
- ATP [cytoplasm] + H2O [cytoplasm] + L-valine [cytoplasm] → H+ [cytoplasm] + ADP [cytoplasm] + phosphate [cytoplasm] + L-valine [extracellular]. active diffusion: L-valine [c]=>[e], encoded by KLMA_20471.
- ATP [cytoplasm] + H2O [cytoplasm] + L-valine [extracellular] → H+ [cytoplasm] + ADP [cytoplasm] + phosphate [cytoplasm] + L-valine [cytoplasm]. active diffusion: L-valine [e]=>[c], encoded by KLMA_10655.
- ATP [cytoplasm] + H2O [cytoplasm] + L-valine [cytoplasm] → H+ [cytoplasm] + ADP [cytoplasm] + phosphate [cytoplasm] + L-valine [extracellular]. active diffusion: L-valine [c]=>[e], encoded by KLMA_10655.
- ATP [cytoplasm] + H2O [cytoplasm] + L-valine [extracellular] → H+ [cytoplasm] + ADP [cytoplasm] + phosphate [cytoplasm] + L-valine [cytoplasm]. active diffusion: L-valine [e]=>[c], encoded by KLMA_40244.
- ATP [cytoplasm] + H2O [cytoplasm] + L-valine [cytoplasm] → H+ [cytoplasm] + ADP [cytoplasm] + phosphate [cytoplasm] + L-valine [extracellular]. active diffusion: L-valine [c]=>[e], encoded by KLMA_40244.
- ATP [cytoplasm] + H2O [cytoplasm] + L-valine [extracellular] → H+ [cytoplasm] + ADP [cytoplasm] + phosphate [cytoplasm] + L-valine [cytoplasm]. active diffusion: L-valine [e]=>[c], encoded by KLMA_40245.
- ATP [cytoplasm] + H2O [cytoplasm] + L-valine [cytoplasm] → H+ [cytoplasm] + ADP [cytoplasm] + phosphate [cytoplasm] + L-valine [extracellular]. active diffusion: L-valine [c]=>[e], encoded by KLMA_40245.
- ATP [cytoplasm] + H2O [cytoplasm] + L-valine [extracellular] → H+ [cytoplasm] + ADP [cytoplasm] + phosphate [cytoplasm] + L-valine [cytoplasm]. active diffusion: L-valine [e]=>[c], encoded by KLMA_10653.
- ATP [cytoplasm] + H2O [cytoplasm] + L-valine [cytoplasm] → H+ [cytoplasm] + ADP [cytoplasm] + phosphate [cytoplasm] + L-valine [extracellular]. active diffusion: L-valine [c]=>[e], encoded by KLMA_10653.
- H+ [extracellular] + L-valine [extracellular] → H+ [cytoplasm] + L-valine [cytoplasm]. symport: H+, L-valine [e]=>[c], encoded by KLMA_50040.
- L-valine [cytoplasm] + H+ [extracellular] → H+ [cytoplasm] + L-valine [extracellular]. antiport: H+ vs L-valine [e]<=>[c], encoded by KLMA_30001.
- H+ [extracellular] + L-valine [extracellular] → H+ [cytoplasm] + L-valine [cytoplasm]. symport: H+, L-valine [e]=>[c], encoded by KLMA_20833.
- L-valine [cytoplasm] + H+ [extracellular] → H+ [cytoplasm] + L-valine [extracellular]. antiport: H+ vs L-valine [e]<=>[c], encoded by KLMA_50001.
- H+ [extracellular] + L-valine [extracellular] → H+ [cytoplasm] + L-valine [cytoplasm]. symport: H+, L-valine [e]=>[c], encoded by KLMA_50637.
- L-valine [cytoplasm] + H+ [extracellular] → H+ [cytoplasm] + L-valine [extracellular]. antiport: H+ vs L-valine [e]<=>[c], encoded by KLMA_60558.
- H+ [extracellular] + L-valine [extracellular] → H+ [cytoplasm] + L-valine [cytoplasm]. symport: H+, L-valine [e]=>[c], encoded by KLMA_10106.
- L-valine [cytoplasm] + H+ [extracellular] → H+ [cytoplasm] + L-valine [extracellular]. antiport: H+ vs L-valine [e]<=>[c], encoded by KLMA_70001.
- H+ [extracellular] + L-valine [extracellular] → H+ [cytoplasm] + L-valine [cytoplasm]. symport: H+, L-valine [e]=>[c], encoded by KLMA_60074.
- L-valine [cytoplasm] + H+ [extracellular] → H+ [cytoplasm] + L-valine [extracellular]. antiport: H+ vs L-valine [e]<=>[c], encoded by KLMA_20366.
- H+ [extracellular] + L-valine [extracellular] → H+ [cytoplasm] + L-valine [cytoplasm]. symport: H+, L-valine [e]=>[c], encoded by KLMA_10394.
- L-valine [cytoplasm] + H+ [extracellular] → H+ [cytoplasm] + L-valine [extracellular]. antiport: H+ vs L-valine [e]<=>[c], encoded by KLMA_30073.
- H+ [extracellular] + L-valine [extracellular] → H+ [cytoplasm] + L-valine [cytoplasm]. symport: H+, L-valine [e]=>[c], encoded by KLMA_10071.
- L-valine [cytoplasm] + H+ [extracellular] → H+ [cytoplasm] + L-valine [extracellular]. antiport: H+ vs L-valine [e]<=>[c], encoded by KLMA_50233.
- H+ [extracellular] + L-valine [extracellular] → H+ [cytoplasm] + L-valine [cytoplasm]. symport: H+, L-valine [e]=>[c], encoded by KLMA_80054.
- L-valine [cytoplasm] + H+ [extracellular] → H+ [cytoplasm] + L-valine [extracellular]. antiport: H+ vs L-valine [e]<=>[c], encoded by KLMA_50232.
- H+ [extracellular] + L-valine [extracellular] → H+ [cytoplasm] + L-valine [cytoplasm]. symport: H+, L-valine [e]=>[c], encoded by KLMA_30509.
- L-valine [cytoplasm] + H+ [extracellular] → H+ [cytoplasm] + L-valine [extracellular]. antiport: H+ vs L-valine [e]<=>[c], encoded by KLMA_10532.
- H+ [extracellular] + L-valine [extracellular] → H+ [cytoplasm] + L-valine [cytoplasm]. symport: H+, L-valine [e]=>[c], encoded by KLMA_10107.
- L-valine [cytoplasm] + H+ [extracellular] → H+ [cytoplasm] + L-valine [extracellular]. antiport: H+ vs L-valine [e]<=>[c], encoded by KLMA_40096.
- H+ [extracellular] + L-valine [extracellular] → H+ [cytoplasm] + L-valine [cytoplasm]. symport: H+, L-valine [e]=>[c], encoded by KLMA_30073.
- L-valine [cytoplasm] + H+ [extracellular] → H+ [cytoplasm] + L-valine [extracellular]. antiport: H+ vs L-valine [e]<=>[c], encoded by KLMA_80174.
- H+ [extracellular] + L-valine [extracellular] → H+ [cytoplasm] + L-valine [cytoplasm]. symport: H+, L-valine [e]=>[c], encoded by KLMA_70214.
- L-valine [cytoplasm] + H+ [extracellular] → H+ [cytoplasm] + L-valine [extracellular]. antiport: H+ vs L-valine [e]<=>[c], encoded by KLMA_20544.
- H+ [extracellular] + L-valine [extracellular] → H+ [cytoplasm] + L-valine [cytoplasm]. symport: H+, L-valine [e]=>[c], encoded by KLMA_80416.
- L-valine [cytoplasm] + H+ [extracellular] → H+ [cytoplasm] + L-valine [extracellular]. antiport: H+ vs L-valine [e]<=>[c], encoded by KLMA_20151.
- H+ [extracellular] + L-valine [extracellular] → H+ [cytoplasm] + L-valine [cytoplasm]. symport: H+, L-valine [e]=>[c], encoded by KLMA_30017.
- L-valine [cytoplasm] + H+ [extracellular] → H+ [cytoplasm] + L-valine [extracellular]. antiport: H+ vs L-valine [e]<=>[c], encoded by KLMA_40084.
- H+ [extracellular] + L-valine [extracellular] → H+ [cytoplasm] + L-valine [cytoplasm]. symport: H+, L-valine [e]=>[c], encoded by KLMA_60221.
- L-valine [cytoplasm] + H+ [extracellular] → H+ [cytoplasm] + L-valine [extracellular]. antiport: H+ vs L-valine [e]<=>[c], encoded by KLMA_50139.
- H+ [extracellular] + L-valine [extracellular] → H+ [cytoplasm] + L-valine [cytoplasm]. symport: H+, L-valine [e]=>[c], encoded by KLMA_50232.
- L-valine [cytoplasm] + H+ [extracellular] → H+ [cytoplasm] + L-valine [extracellular]. antiport: H+ vs L-valine [e]<=>[c], encoded by KLMA_40123.
- H+ [extracellular] + L-valine [extracellular] → H+ [cytoplasm] + L-valine [cytoplasm]. symport: H+, L-valine [e]=>[c], encoded by KLMA_30352.
- L-valine [cytoplasm] + H+ [extracellular] → H+ [cytoplasm] + L-valine [extracellular]. antiport: H+ vs L-valine [e]<=>[c], encoded by KLMA_60074.
- H+ [extracellular] + L-valine [extracellular] → H+ [cytoplasm] + L-valine [cytoplasm]. symport: H+, L-valine [e]=>[c], encoded by KLMA_50507.
- L-valine [cytoplasm] + H+ [extracellular] → H+ [cytoplasm] + L-valine [extracellular]. antiport: H+ vs L-valine [e]<=>[c], encoded by KLMA_10789.
- H+ [extracellular] + L-valine [extracellular] → H+ [cytoplasm] + L-valine [cytoplasm]. symport: H+, L-valine [e]=>[c], encoded by KLMA_10532.
- L-valine [cytoplasm] + H+ [extracellular] → H+ [cytoplasm] + L-valine [extracellular]. antiport: H+ vs L-valine [e]<=>[c], encoded by KLMA_10394.
- H+ [extracellular] + L-valine [extracellular] → H+ [cytoplasm] + L-valine [cytoplasm]. symport: H+, L-valine [e]=>[c], encoded by KLMA_10386.
- L-valine [cytoplasm] + H+ [extracellular] → H+ [cytoplasm] + L-valine [extracellular]. antiport: H+ vs L-valine [e]<=>[c], encoded by KLMA_10071.
- H+ [extracellular] + L-valine [extracellular] → H+ [cytoplasm] + L-valine [cytoplasm]. symport: H+, L-valine [e]=>[c], encoded by KLMA_70384.
- L-valine [cytoplasm] + H+ [extracellular] → H+ [cytoplasm] + L-valine [extracellular]. antiport: H+ vs L-valine [e]<=>[c], encoded by KLMA_80054.
- H+ [extracellular] + L-valine [extracellular] → H+ [cytoplasm] + L-valine [cytoplasm]. symport: H+, L-valine [e]=>[c], encoded by KLMA_80006.
- L-valine [cytoplasm] + H+ [extracellular] → H+ [cytoplasm] + L-valine [extracellular]. antiport: H+ vs L-valine [e]<=>[c], encoded by KLMA_80071.
- H+ [extracellular] + L-valine [extracellular] → H+ [cytoplasm] + L-valine [cytoplasm]. symport: H+, L-valine [e]=>[c], encoded by KLMA_10102.
- L-valine [cytoplasm] + H+ [extracellular] → H+ [cytoplasm] + L-valine [extracellular]. antiport: H+ vs L-valine [e]<=>[c], encoded by KLMA_10009.
- H+ [extracellular] + L-valine [extracellular] → H+ [cytoplasm] + L-valine [cytoplasm]. symport: H+, L-valine [e]=>[c], encoded by KLMA_80007.
- L-valine [cytoplasm] → L-valine [extracellular]. diffusion: L-valine [e]<=>[c], encoded by KLMA_10311.
- H+ [extracellular] + L-valine [extracellular] → H+ [cytoplasm] + L-valine [cytoplasm]. symport: H+, L-valine [e]=>[c], encoded by KLMA_60557.
- H+ [extracellular] + L-valine [extracellular] → H+ [cytoplasm] + L-valine [cytoplasm]. symport: H+, L-valine [e]=>[c], encoded by KLMA_70424.
- H+ [extracellular] + L-valine [extracellular] → H+ [cytoplasm] + L-valine [cytoplasm]. symport: H+, L-valine [e]=>[c], encoded by KLMA_80233.
- H+ [extracellular] + L-valine [extracellular] → H+ [cytoplasm] + L-valine [cytoplasm]. symport: H+, L-valine [e]=>[c], encoded by KLMA_70152.
- H+ [extracellular] + L-valine [extracellular] → H+ [cytoplasm] + L-valine [cytoplasm]. symport: H+, L-valine [e]=>[c], encoded by KLMA_80122.
- H+ [extracellular] + L-valine [extracellular] → H+ [cytoplasm] + L-valine [cytoplasm]. symport: H+, L-valine [e]=>[c], encoded by KLMA_40123.
- H+ [extracellular] + L-valine [extracellular] → H+ [cytoplasm] + L-valine [cytoplasm]. symport: H+, L-valine [e]=>[c], encoded by KLMA_10005.
- H+ [cytoplasm] + L-valine [extracellular] → L-valine [cytoplasm] + H+ [extracellular]. antiport: H+ vs L-valine [e]<=>[c], encoded by KLMA_30001.
- H+ [cytoplasm] + L-valine [extracellular] → L-valine [cytoplasm] + H+ [extracellular]. antiport: H+ vs L-valine [e]<=>[c], encoded by KLMA_50001.
- H+ [cytoplasm] + L-valine [extracellular] → L-valine [cytoplasm] + H+ [extracellular]. antiport: H+ vs L-valine [e]<=>[c], encoded by KLMA_60558.
- H+ [cytoplasm] + L-valine [extracellular] → L-valine [cytoplasm] + H+ [extracellular]. antiport: H+ vs L-valine [e]<=>[c], encoded by KLMA_70001.
- H+ [cytoplasm] + L-valine [extracellular] → L-valine [cytoplasm] + H+ [extracellular]. antiport: H+ vs L-valine [e]<=>[c], encoded by KLMA_20366.
- H+ [cytoplasm] + L-valine [extracellular] → L-valine [cytoplasm] + H+ [extracellular]. antiport: H+ vs L-valine [e]<=>[c], encoded by KLMA_30073.
- H+ [cytoplasm] + L-valine [extracellular] → L-valine [cytoplasm] + H+ [extracellular]. antiport: H+ vs L-valine [e]<=>[c], encoded by KLMA_50233.
- H+ [cytoplasm] + L-valine [extracellular] → L-valine [cytoplasm] + H+ [extracellular]. antiport: H+ vs L-valine [e]<=>[c], encoded by KLMA_50232.
- H+ [cytoplasm] + L-valine [extracellular] → L-valine [cytoplasm] + H+ [extracellular]. antiport: H+ vs L-valine [e]<=>[c], encoded by KLMA_10532.
- H+ [cytoplasm] + L-valine [extracellular] → L-valine [cytoplasm] + H+ [extracellular]. antiport: H+ vs L-valine [e]<=>[c], encoded by KLMA_40096.
- H+ [cytoplasm] + L-valine [extracellular] → L-valine [cytoplasm] + H+ [extracellular]. antiport: H+ vs L-valine [e]<=>[c], encoded by KLMA_80174.
- H+ [cytoplasm] + L-valine [extracellular] → L-valine [cytoplasm] + H+ [extracellular]. antiport: H+ vs L-valine [e]<=>[c], encoded by KLMA_20544.